# Cardiolipin Biosynthesis CL(18:1(9Z)/18:3(9Z,12Z,15Z)/20:0/22:0) (SMP0099476, PW100499)

Organism: Drosophila melanogaster
Category: Metabolic

## Summary
Cardiolipin (CL) is an important component of the inner mitochondrial membrane where it constitutes about 20% of the total lipid composition. It is essential for the optimal function of numerous enzymes that are involved in mitochondrial energy metabolism (Wikipedia). Cardiolipin biosynthesis occurs mainly in the mitochondria, but there also exists an alternative synthesis route for CDP-diacylglycerol that takes place in the endoplasmic reticulum. This second route may supplement this pathway. All membrane-localized enzymes are coloured dark green in the image. First, dihydroxyacetone phosphate (or glycerone phosphate) from glycolysis is used by the cytosolic enzyme glycerol-3-phosphate dehydrogenase [NAD(+)] to synthesize sn-glycerol 3-phosphate. Second, the mitochondrial outer membrane enzyme glycerol-3-phosphate acyltransferase esterifies an acyl-group to the sn-1 position of sn-glycerol 3-phosphate to form 1-acyl-sn-glycerol 3-phosphate (lysophosphatidic acid or LPA). Third, the enzyme 1-acyl-sn-glycerol-3-phosphate acyltransferase converts LPA into phosphatidic acid (PA or 1,2-diacyl-sn-glycerol 3-phosphate) by esterifying an acyl-group to the sn-2 position of the glycerol backbone. PA is then transferred to the inner mitochondrial membrane to continue cardiolipin synthesis. Fourth, magnesium-dependent phosphatidate cytidylyltransferase catalyzes the conversion of PA into CDP-diacylglycerol. Fifth, CDP-diacylglycerol--glycerol-3-phosphate 3-phosphatidyltransferase synthesizes phosphatidylglycerophosphate (PGP). Sixth, phosphatidylglycerophosphatase and protein-tyrosine phosphatase dephosphorylates PGP to form phosphatidylglycerol (PG). Last, cardiolipin synthase catalyzes the synthesis of cardiolipin by transferring a phosphatidyl group from a second CDP-diacylglycerol to PG. It requires a divalent metal cation cofactor.

## Reactions and transport
1. NADH + Dihydroxyacetone phosphate + Hydrogen Ion => NAD + Glycerol 3-phosphate; enzyme: Glycerol-3-phosphate dehydrogenase [NAD(+)], cytoplasmic (Gpdh)
2. Oleoyl-CoA + Glycerol 3-phosphate => Coenzyme A + LPA(18:1(9Z)/0:0); enzyme: BcDNA.GH07066 (mino)
3. LPA(18:1(9Z)/0:0) + alpha-Linolenoyl-CoA => Coenzyme A + PA(18:1(9Z)/18:3(9Z,12Z,15Z)); enzyme: 1-acyl-sn-glycerol-3-phosphate acyltransferase (Agpat1)
4. Transport: PA(18:1(9Z)/18:3(9Z,12Z,15Z)) [Mitochondrial Outer Membrane] => PA(18:1(9Z)/18:3(9Z,12Z,15Z)) [Mitochondrial Inner Membrane]
5. Cytidine triphosphate + PA(18:1(9Z)/18:3(9Z,12Z,15Z)) => CDP-DG(18:1(9Z)/18:3(9Z,12Z,15Z)) + Pyrophosphate; enzyme: Phosphatidate cytidylyltransferase (CdsA-RA); EC 2.7.7.41
6. CDP-DG(18:1(9Z)/18:3(9Z,12Z,15Z)) + Glycerol 3-phosphate => Cytidine monophosphate + PGP(18:1(9Z)/18:3(9Z,12Z,15Z)); enzyme: CDP-diacylglycerol--glycerol-3-phosphate 3-phosphatidyltransferase (PL D); EC 2.7.8.5
7. Water + PGP(18:1(9Z)/18:3(9Z,12Z,15Z)) => PG(18:1(9Z)/18:3(9Z,12Z,15Z)) + Phosphate; enzyme: Phosphatidylglycerophosphatase and protein-tyrosine phosphatase 1 (PTPMT1)
8. PG(18:1(9Z)/18:3(9Z,12Z,15Z)) + CDP-DG(20:0/22:0) => Cytidine monophosphate + CL(18:1(9Z)/18:3(9Z,12Z,15Z)/20:0/22:0); enzyme: Probable cardiolipin synthase (CMP-forming) (CLS)

## Linked pathways
Glycolysis via Dihydroxyacetone phosphate

## Proteins
Phosphatidate cytidylyltransferase (CdsA-RA, B6IDT4); BcDNA.GH07066 (mino, Q9Y137); 1-acyl-sn-glycerol-3-phosphate acyltransferase (Agpat1, Q9VYJ4); Glycerol-3-phosphate dehydrogenase [NAD(+)], cytoplasmic (Gpdh, Q9VML0); CDP-diacylglycerol--glycerol-3-phosphate 3-phosphatidyltransferase (PL D, Q9VE36); Phosphatidylglycerophosphatase and protein-tyrosine phosphatase 1 (PTPMT1, Q9VCI6); Probable cardiolipin synthase (CMP-forming) (CLS, Q9VBN4)

## Metabolites
CDP-DG(18:1(9Z)/18:3(9Z,12Z,15Z)); CDP-DG(20:0/22:0); CL(18:1(9Z)/18:3(9Z,12Z,15Z)/20:0/22:0); Coenzyme A; Cytidine monophosphate; Cytidine triphosphate; Dihydroxyacetone phosphate; Glycerol 3-phosphate; Hydrogen Ion; LPA(18:1(9Z)/0:0); NAD; NADH; Oleoyl-CoA; PA(18:1(9Z)/18:3(9Z,12Z,15Z)); PG(18:1(9Z)/18:3(9Z,12Z,15Z)); PGP(18:1(9Z)/18:3(9Z,12Z,15Z)); Phosphate; Pyrophosphate; Water; alpha-Linolenoyl-CoA